One subsystem of Gut microbiome atlas model msp_1783, a genome-scale metabolic model of Fusobacterium periodonticum (metagenomic species pangenome msp_1783): 12 reactions.
The model file names no subsystems; reactions are grouped by the subsystem or pathway that their identifiers have in BiGG, VMH, KEGG or MetaCyc, so a group may be only a fragment of its pathway.

reaction | equation | compartment | EC | gene rule | PMID
(S)-Malate:NADP+ oxidoreductase(oxaloacetate-decarboxylating) | NAD + L-Malate <=> NADH + CO2 + Pyruvate | cytosol | 1.1.1.38, 1.1.1.39, 1.1.1.40, 4.1.1.3 | - | -
ATP:pyruvate,water phosphotransferase | H2O + ATP + Pyruvate => Phosphate + AMP + Phosphoenolpyruvate + H+ | cytosol | 2.7.9.2 | - | -
ATP:pyruvate,orthophosphate phosphotransferase | PPi + AMP + Phosphoenolpyruvate => ATP + Phosphate + Pyruvate + H+ | cytosol | 2.7.9.1 | - | -
Acetyl-CoA:formate C-acetyltransferase | CoA + Pyruvate => Acetyl-CoA + Formate | cytosol | 2.3.1.54 | - | -
(S)-Malate:NADP+ oxidoreductase(oxaloacetate-decarboxylating) | NADP + L-Malate <=> NADPH + CO2 + Pyruvate | cytosol | 1.1.1.38, 1.1.1.39, 1.1.1.40, 4.1.1.3 | - | -
(R)-Lactate:NAD+ oxidoreductase | NADH + Pyruvate + H+ => NAD + D-Lactate | cytosol | 1.1.1.28 | - | -
Orthophosphate:oxaloacetate carboxyl-lyase (phosphorylating) | H2O + CO2 + Phosphoenolpyruvate => Phosphate + Oxaloacetate + 2 H+ | cytosol | 4.1.1.31 | - | -
Oxaloacetate carboxy-lyase | Oxaloacetate + H+ => CO2 + Pyruvate | cytosol | 4.1.1.3 | - | -
NTP:pyruvate O2-phosphotransferase | Phosphoenolpyruvate + NDP => Pyruvate + NTP | cytosol | 2.7.1.40 | - | -
Acetyl phosphate phosphohydrolase | H2O + Acetylphosphate => Phosphate + Acetate + 2 H+ | cytosol | 3.6.1.7 | - | -
S-(2-Hydroxyacyl)glutathione hydrolase | H2O + (R)-S-Lactoylglutathione => GSH + H+ + D-Lactate | cytosol | 3.1.2.6 | - | -
(R)-S-Lactoylglutathione methylglyoxal-lyase (isomerizing) | (R)-S-Lactoylglutathione => GSH + 2-Oxopropanal | cytosol | 4.4.1.5 | - | -

Subsystem: Pyruvate metabolism